One subsystem of AGORA2 Cutibacterium acnes C1, a genome-scale metabolic model of Cutibacterium acnes C1, version 2.01: 17 reactions and 18 genes.

reaction | equation | compartment | EC | gene rule | PMID
S-Adenosyl-L-methionine:zymosterol C-methyltransferase | S-Adenosyl-L-methionine + zymosterol ⇌ S-Adenosyl-L-homocysteine + Fecosterol + H+ | cytosol | - | WP_015011683.1 or PAC1_RS08500 | -
S-Adenosyl-L-methionine: Cycloartenol Methyltransferase | S-Adenosyl-L-methionine + Cycloartenol ⇌ 24-Methylenecycloartanol + S-Adenosyl-L-homocysteine + H+ | cytosol | - | WP_015011683.1 or PAC1_RS08500 | -
Deoxylimonate A-ring-lactonohydrolase | Deoxylimonate + H2O ⇌ Deoxylimononic acid D-ring-lactone + H+ | cytosol | - | PAC1_RS03060 or PAC1_RS09970 or WP_075260830.1 or WP_002515422.1 or WP_002518388.1 or PAC1_RS03065 | -
Gamma-Coniceine reductase | gamma-Coniceine + NADPH ⇌ Coniine + NADP+ | cytosol | - | WP_002525094.1 | -
hydroxycinnamoyl-CoA:anthocyanidin 3,5-diglucoside 5-O-glucoside-6-O-hydroxycinnamoyltransferase | Caffeoyl-CoA + Pelargonidin 3,5-di-beta-D-glucoside ⇌ CoA + H+ + Pelargonidin 3-glucoside 5-caffeoylglucoside | cytosol | - | PAC1_RS02715 or PAC1_RS04785 | -
hydroxycinnamoyl-CoA:anthocyanidin 3,5-diglucoside 5-O-glucoside-6-O-hydroxycinnamoyltransferase | Caffeoyl-CoA + Delphinidin 3,5-diglucoside ⇌ CoA + Delphinidin 3-glucoside 5-caffoyl-glucoside + H+ | cytosol | - | PAC1_RS04785 or PAC1_RS02715 | -
hydroxycinnamoyl-CoA:anthocyanidin 3,5-diglucoside 5-O-glucoside-6-O-hydroxycinnamoyltransferase | 4-coumaroyl-CoA(4-) + Pelargonidin 3,5-di-beta-D-glucoside ⇌ Pelargonidin 3-O-beta-D-glucoside 5-O-(6-coumaroyl-beta-D-glucoside) + CoA | cytosol | - | PAC1_RS02715 or PAC1_RS04785 | -
hydroxycinnamoyl-CoA:anthocyanidin 3,5-diglucoside 5-O-glucoside-6-O-hydroxycinnamoyltransferase | 4-coumaroyl-CoA(4-) + Delphinidin 3,5-diglucoside ⇌ Delphinidin 3-O-beta-D-glucoside 5-O-(6-coumaroyl-beta-D-glucoside) + CoA | cytosol | - | PAC1_RS02715 or PAC1_RS04785 | -
hydroxycinnamoyl-CoA:anthocyanidin 3,5-diglucoside 5-O-glucoside-6-O-hydroxycinnamoyltransferase | Caffeoyl-CoA + Cyanin ⇌ Cyanidin 3-glucoside 5-caffeoylglucoside + CoA + H+ | cytosol | - | PAC1_RS02715 or PAC1_RS04785 | -
hydroxycinnamoyl-CoA:anthocyanidin 3,5-diglucoside 5-O-glucoside-6-O-hydroxycinnamoyltransferase | 4-coumaroyl-CoA(4-) + Cyanin ⇌ Cyanidin 3-O-beta-D-glucoside 5-O-(6-coumaroyl-beta-D-glucoside) + CoA | cytosol | - | PAC1_RS02715 or PAC1_RS04785 | -
2-hydroxy-2,3-dihydrodaidzein:NADP+ 2-oxidoreductase | 2-Hydroxydihydrodaidzein + NADP+ ⇌ 2-Hydroxydaidzein + H+ + NADPH | cytosol | - | WP_015011381.1 | -
Malonyl-CoA:anthranilate N-malonyltransferase | anthranilate + Malonyl-CoA ⇌ CoA + N-Malonylanthranilate | cytosol | - | PAC1_RS03245 or WP_002515195.1 | -
(R)-mandelate:NAD+ 2-oxidoreductase | NAD+ + (R)-Mandelate ⇌ Benzoylformate + H+ + NADH | cytosol | - | PAC1_RS01660 or WP_041446201.1 | -
(R)-(+)-Citronellal:NAD+ Oxidoreductase | H2O + NAD+ + (R)-(+)-Citronellal ⇌ Citronellate + 2 H+ + NADH | cytosol | - | WP_041446201.1 or PAC1_RS01660 | -
(S)-(-)-Citronellal:NAD+ Oxidoreductase | H2O + NAD+ + (S)-3,7-Dimethyloct-6-enal ⇌ Citronellate + 2 H+ + NADH | cytosol | - | WP_041446201.1 or PAC1_RS01660 | -
violaxanthin-neoxanthin isomerase (epoxide-opening) | Violaxanthin ⇌ Neoxanthin | cytosol | - | WP_002517204.1 or PAC1_RS01880 | -
violaxanthin-neoxanthin isomerase (epoxide-opening) | 9-cis-Neoxanthin ⇌ 9-cis-Violaxanthin | cytosol | - | WP_002517204.1 or PAC1_RS01880 | -

Genes: WP_015011683.1, PAC1_RS08500, PAC1_RS03060, PAC1_RS09970, WP_075260830.1, WP_002515422.1, WP_002518388.1, PAC1_RS03065, WP_002525094.1, PAC1_RS02715, PAC1_RS04785, WP_015011381.1, PAC1_RS03245, WP_002515195.1, PAC1_RS01660, WP_041446201.1, WP_002517204.1, PAC1_RS01880

Subsystem: Flavonoid, isoflavonoid, and polyphenol metabolism